Phenylalanine metabolism in Shewanella baltica (strain OS195)
Subsystem of Path2Models BMID000000140856, a genome-scale metabolic model of Shewanella baltica (strain OS195). It holds 19 reactions and 24 genes.
The model assigns no subsystems; reactions are grouped by the KEGG pathway of their KEGG reaction, so a group may be only a fragment of its pathway. Arrows are two-way because the pipeline did not curate directions.

1. L-Phenylalanine:2-oxoglutarate aminotransferase (MNXR32168_i), EC 2.6.1.1, 2.6.1.24, 2.6.1.42, 2.6.1.5, 2.6.1.57, 2.6.1.58, 2.6.1.60, 2.6.1.7, 2.6.1.9
   2-oxoglutarate + L-phenylalanine ⇌ keto-phenylpyruvate + L-glutamate  (intracellular)
   Genes: Sbal195_2206 or Sbal195_2538 or Sbal195_2399 or MetaCyc_GH6B_2271_MONOMER or MetaCyc_GH6B_2467_MONOMER

2. Phenylpyruvate:oxygen oxidoreductase (hydroxylating,decarboxylating) (MNXR4405_i), EC 1.13.11.27
   CO(2) + (2-hydroxyphenyl)acetate ⇌ keto-phenylpyruvate + dioxygen  (intracellular)
   Genes: Sbal195_2729 or MetaCyc_GH6B_2811_MONOMER

3. L-Phenylalanine,tetrahydrobiopterin:oxygen oxidoreductase (4-hydroxylating) (MNXR4243_i), EC 1.14.16.1
   5,6,7,8-tetrahydrobiopterin + dioxygen + L-phenylalanine ⇌ H2O + D-erythro-7,8-dihydrobiopterin + L-tyrosine zwitterion  (intracellular)
   Genes: Sbal195_1515

4. L-Phenylalanine:oxygen 2-oxidoreductase (decarboxylating) (MNXR59176_i), EC 1.11.1.21, 1.11.1.7
   dioxygen + L-phenylalanine ⇌ CO(2) + 2-phenylacetamide  (intracellular)
   Genes: Sbal195_3612

5. 2-phenylacetamide amidohydrolase (MNXR706_i), EC 3.5.1.4
   H(+) + H2O + 2-phenylacetamide ⇌ H(+) + NH4(+) + phenylacetate  (intracellular)
   Genes: Sbal195_3283

6. L-phenylalanine:NAD+ oxidoreductase (deaminating) (MNXR7121_i), EC 1.4.1.20, 1.4.1.9
   H2O + NAD(+) + L-phenylalanine ⇌ H(+) + NADH(2-) + NH4(+) + keto-phenylpyruvate  (intracellular)
   Genes: Sbal195_2206 or Sbal195_2399 or Sbal195_2538

7. acetaldehyde:NAD+ oxidoreductase (CoA-acetylating) (MNXR353_i), EC 1.2.1.10
   H(+) + NADH(2-) + acetyl-CoA(4-) ⇌ CoA + acetaldehyde + NAD(+)  (intracellular)
   Genes: Sbal195_1955 or MetaCyc_GH6B_269_MONOMER or MetaCyc_GH6B_1047_MONOMER or MetaCyc_GH6B_1069_MONOMER or MetaCyc_GH6B_1222_MONOMER

8. (S)-3-hydroxyacyl-CoA:NAD+ oxidoreductase (MNXR60328_i), EC 1.1.1.157, 1.1.1.35
   H(+) + NADH(2-) + 3-oxoadipyl-CoA(5-) ⇌ 3-hydroxyadipyl-CoA + NAD(+)  (intracellular)
   Genes: Sbal195_0020 or Sbal195_2855

9. (3S)-3-hydroxyacyl-CoA hydro-lyase (MNXR60329_i), EC 4.2.1.17
   H2O + 2,3-didehydroadipoyl-CoA ⇌ 3-hydroxyadipyl-CoA  (intracellular)
   Genes: Sbal195_0020 or Sbal195_2855

10. Phenylethylalcohol:NAD+ oxidoreductase (MNXR15084_i), EC 1.1.1.1, 1.1.1.90
   H(+) + NADH(2-) + phenylacetaldehyde ⇌ 2-phenylethanol + NAD(+)  (intracellular)
   Genes: MetaCyc_GH6B_1728_MONOMER or MetaCyc_GH6B_2007_MONOMER

11. L-Phenylalanine:oxygen oxidoreductase (deaminating) (MNXR10200_i), EC 1.4.3.2
   H2O + dioxygen + L-phenylalanine ⇌ NH4(+) + keto-phenylpyruvate + hydrogen peroxide  (intracellular)
   Genes: Sbal195_2206 or Sbal195_2399 or Sbal195_2538

12. L-phenylalanine:pyruvate aminotransferase (MNXR8072_i), EC 2.6.1.58
   pyruvate + L-phenylalanine ⇌ keto-phenylpyruvate + L-alanine zwitterion  (intracellular)
   Genes: Sbal195_2206 or Sbal195_2399 or Sbal195_2538

13. Phenylacetate:CoA ligase (MNXR4073_i), EC 6.2.1.-, 6.2.1.30
   diphosphate(3-) + AMP + phenylacetyl-CoA(4-) ⇌ CoA + ATP + phenylacetate  (intracellular)

14. phenylacetyl-CoA:oxygen oxidoreductase (1,2-epoxidizing) (MNXR19040_i), EC 1.14.13.149
   H2O + 2-(1,2-epoxy-1,2-dihydrophenyl)acetyl-CoA + NADP(+) ⇌ H(+) + dioxygen + phenylacetyl-CoA(4-) + NADPH  (intracellular)
   Genes: MetaCyc_GH6B_1330_MONOMER

15. Succinyl-CoA:acetyl-CoA C-acyltransferase (MNXR209_i), EC 2.3.1.-, 2.3.1.16, 2.3.1.174
   CoA + 3-oxoadipyl-CoA(5-) ⇌ acetyl-CoA(4-) + succinyl-CoA(5-)  (intracellular)
   Genes: Sbal195_0019 or Sbal195_2856

16. 2-oxepin-2(3H)-ylideneacetyl-CoA hydrolyase (MNXR61239_i), EC 3.7.1.16
   H2O + oxepin-CoA ⇌ 3-oxo-5,6-dehydrosuberyl-CoA semialdehyde  (intracellular)

17. 3-oxo-5,6-dehydrosuberyl-CoA semialdehyde:NADP+ oxidoreductase (MNXR61234_i), EC 1.17.1.7
   H2O + 3-oxo-5,6-dehydrosuberyl-CoA semialdehyde + NADP(+) ⇌ 2 H(+) + 3-oxo-5,6-dehydrosuberyl-CoA + NADPH  (intracellular)

18. 2-(1,2-epoxy-1,2-dihydrophenyl)acetyl-CoA isomerase (MNXR19039_i), EC 5.3.3.18
   oxepin-CoA ⇌ 2-(1,2-epoxy-1,2-dihydrophenyl)acetyl-CoA  (intracellular)
   Genes: MetaCyc_GH6B_834_MONOMER

19. N-Benzoylglycine amidohydrolase (MNXR3787_i), EC 3.5.1.32
   benzoate + glycine ⇌ N-benzoylglycine + H2O  (intracellular)
   Genes: MetaCyc_GH6B_4397_MONOMER

Genes: Sbal195_2729, MetaCyc_GH6B_2811_MONOMER, Sbal195_2206, Sbal195_2538, Sbal195_2399, MetaCyc_GH6B_2271_MONOMER, MetaCyc_GH6B_2467_MONOMER, Sbal195_3283, Sbal195_1515, Sbal195_3612, Sbal195_0019, Sbal195_2856, Sbal195_1955, MetaCyc_GH6B_269_MONOMER, MetaCyc_GH6B_1047_MONOMER, MetaCyc_GH6B_1069_MONOMER, MetaCyc_GH6B_1222_MONOMER, Sbal195_0020, Sbal195_2855, MetaCyc_GH6B_834_MONOMER, MetaCyc_GH6B_1330_MONOMER, MetaCyc_GH6B_1728_MONOMER, MetaCyc_GH6B_2007_MONOMER, MetaCyc_GH6B_4397_MONOMER